Arginine and proline metabolism in Escherichia coli E1167
Subsystem of AGORA2 Escherichia coli E1167, a genome-scale metabolic model of Escherichia coli E1167, version 2.01. It holds 44 reactions and 64 genes.

- 1-Pyrroline-4-hydroxy-2-carboxylate + H2O + H+ <-> 2,5-Dioxopentanoate + Ammonium in the cytosol. 1-Pyrroline-4-hydroxy-2-carboxylate aminohydrolase (decyclizing) (EC 3.5.4.22), encoded by ERBG_RS07430.
- 5-Deoxyadenosine + H2O -> 5-deoxyribose + Adenine in the cytosol. 5-deoxyadenosine nuclosidase, no gene assigned.
- trans-Aconitate + S-Adenosyl-L-methionine -> E-3-carboxy-2-pentenedioate 6-methyl ester + S-Adenosyl-L-homocysteine in the cytosol. Trans-aconitate methyltransferase (EC 2.1.1.144), encoded by ERBG_RS19190 or WP_001286556.1.
- S-Adenosyl-L-methionine + [Myeline basic protein] L-arginine <-> S-Adenosyl-L-homocysteine + H+ + [Myeline basic protein] N(omega)-methyl-L-arginine in the cytosol. S-Adenosyl-L-methionine:[myelin-basic-protein]-arginine N-omega methyltransferase, encoded by WP_000096010.1.
- N(2)-acetyl-L-ornithine + 2-Oxoglutarate <-> 2-acetamido-5-oxopentanoate + L-glutamate in the cytosol. acetylornithine transaminase (EC 2.6.1.11), encoded by 656372.3.4677_7.peg.
- ATP + L-glutamate -> ADP + L-Glutamate 5-phosphate in the cytosol. glutamate 5-kinase (EC 2.7.2.11), encoded by 656372.3.4626.peg.
- L-Glutamate 5-phosphate + H+ + NADPH <-> L-Glutamate 5-semialdehyde + NADP+ + phosphate in the cytosol. Glutamate-5-semialdehyde dehydrogenase, reversible (EC 1.2.1.41), encoded by 656372.3.4625.peg.
- N(2)-acetyl-L-ornithine + L-glutamate <-> N-acetyl-L-glutamate(2-) + Ornithine in the cytosol. ornithine transacetylase (EC 2.3.1.35), encoded by 656372.3.4676.peg.
- N-acetyl-L-glutamate(2-) + ATP -> N-acetyl-L-gamma-glutamyl phosphate(3-) + ADP in the cytosol. acetylglutamate kinase (EC 2.7.2.8), encoded by (ERBG_RS00565 or WP_001295507.1) or (WP_001295507.1 or ERBG_RS00565).
- 4-Aminobutanoate + L-arginine <-> 4-Guanidinobutanoate + Ornithine in the cytosol. L-Arginine:glycine amidinotransferase, encoded by ERBG_RS14800 or ERBG_RS13255 or ERBG_RS03720 or ERBG_RS00625.
- 4-Guanidinobutanoate + H2O <-> 4-Aminobutanoate + Urea in the cytosol. 4-Guanidinobutanoate amidinohydrolase, encoded by WP_001295686.1 or ERBG_RS07785.
- S-Adenosyl-L-methionine + H+ -> S-Adenosylmethioninamine + CO2 in the cytosol. Adenosylmethionine Decarboxylase (EC 4.1.1.50), encoded by ERBG_RS14290.
- Allophanate + H2O + 3 H+ -> 2 CO2 + 2 Ammonium in the cytosol. allophanate hydrolase (EC 3.5.1.54), encoded by ERBG_RS04285 and ERBG_RS04280.
- 4-Guanidinobutanamide + H2O -> 4-Guanidinobutanoate + Ammonium in the cytosol. amidase (EC 3.5.1.4), encoded by ERBG_RS00700.
- H2O + 2-Phenylacetamide -> Ammonium + phenylacetate in the cytosol. amidase (EC 3.5.1.4), encoded by ERBG_RS00700.
- Acetamide + H2O -> Acetate + Ammonium in the cytosol. amidase (EC 3.5.1.4), encoded by ERBG_RS00700.
- Acrylamide + H2O -> acrylate + Ammonium in the cytosol. amidase (EC 3.5.1.4), encoded by ERBG_RS00700.
- L-arginine + H+ -> agmatinium(2+) + CO2 in the cytosol. arginine decarboxylase (EC 4.1.1.19), encoded by ERBG_RS16070 or ERBG_RS21165 or (WP_000978647.1 or WP_001295380.1).
- agmatinium(2+) + H2O -> Putrescine + Urea in the cytosol. agmatinase (EC 3.5.3.11), encoded by WP_000105566.1 or ERBG_RS21175.
- Putrescine + Spermidine <-> trimethylenediaminium + Homospermidine in the cytosol. Spermidine:putrescine 4-aminobutyltransferase, encoded by ERBG_RS00660 or WP_001297633.1.
- 2 Putrescine <-> Homospermidine + Ammonium in the cytosol. Putrescine:putrescine 4-aminobutyltransferase (ammonia-forming), encoded by ERBG_RS00660 or WP_001297633.1.
- 2-Oxoglutarate + Putrescine -> 4-Aminobutanal + L-glutamate in the cytosol. Putrescine Transaminase (EC 2.6.1.29), encoded by WP_001297164.1 or ERBG_RS20465.
- L-arginine <-> D-arginine in the cytosol. Arginine racemase, encoded by ERBG_RS01895 or ERBG_RS12500.
- L-arginine + Succinyl-CoA -> CoA + H+ + N2-Succinyl-L-arginine in the cytosol. Arginine succinyltransferase (EC 2.3.1.109), encoded by ERBG_RS18220 or WP_000989416.1.
- 2 H2O + 2 H+ + N2-Succinyl-L-arginine -> CO2 + 2 Ammonium + N2-Succinyl-L-ornithine in the cytosol. Succinylarginine dihydrolase (EC 2.6.1.69), encoded by ERBG_RS18230 or WP_000994965.1.
- 2-Oxoglutarate + N2-Succinyl-L-ornithine -> L-glutamate + N2-Succinyl-L-glutamate 5-semialdehyde in the cytosol. Succinylornithine transaminase (EC 2.6.1.81), encoded by ERBG_RS18215.
- H2O + NAD+ + N2-Succinyl-L-glutamate 5-semialdehyde -> 2 H+ + NADH + N2-Succinyl-L-glutamate in the cytosol. Succinylglutamic semialdehyde dehydrogenase (EC 1.2.1.71), encoded by ERBG_RS18225.
- H2O + N2-Succinyl-L-glutamate -> L-glutamate + Succinate in the cytosol. Succinylglutamate desuccinylase (EC 3.5.1.96), encoded by (WP_000368474.1 or ERBG_RS18235) or (WP_000368474.1 or ERBG_RS18235).
- ATP + CO2 + Ammonium -> ADP + Carbamoyl phosphate + 2 H+ in the cytosol. Carbamate kinase, encoded by WP_000855388.1 or WP_000661649.1 or ERBG_RS06900 or ERBG_RS07870.
- N(2)-acetyl-L-ornithine + Carbamoyl phosphate -> N-Acetyl-L-citrulline + phosphate in the cytosol. N-acetylornithine carbamoyltransferase (EC 2.1.3.9), encoded by ERBG_RS13260 or WP_000098616.1 or WP_000087296.1 or ERBG_RS21185.
- creatinine + H2O + H+ <-> N-Methylhydantoin + Ammonium in the cytosol. Creatinine iminohydrolase, encoded by ERBG_RS09990 or WP_001176299.1.
- 2-Oxoglutarate + erythro-4-hydroxy-L-glutamate(1-) -> 4-hydroxy-2-oxoglutarate(2-) + L-glutamate in the cytosol. L-Erythro-4-Hydroxyglutamate:2-Oxoglutarate Aminotransferase (EC 2.6.1.1), encoded by WP_000462687.1 or ERBG_RS08410.
- 4-hydroxy-2-oxoglutarate(2-) <-> glyoxylate + Pyruvate in the cytosol. 2-dehydro-3-deoxy-phosphogluconate aldolase (EC 4.1.2.14), encoded by (ERBG_RS17735 and ERBG_RS17735) or ERBG_RS17735.
- gamma-glutamyl-gamma-butyraldehyde + H2O + NADP+ <-> gamma-glutamyl-gamma aminobutyric acid + 2 H+ + NADPH in the cytosol. gamma-glutamyl-gamma aminobutyric acid dehydrogenase (EC 1.2.1.-), encoded by ERBG_RS10110 or (WP_001289165.1 or ERBG_RS05010 or WP_000799956.1).
- gamma-glutamyl-gamma-butyraldehyde + H2O + NAD+ <-> gamma-glutamyl-gamma aminobutyric acid + 2 H+ + NADH in the cytosol. Gamma-glutamyl-gamma aminobutyric acid dehydrogenase, NAD (EC 1.2.1.-), encoded by ERBG_RS10110 or (WP_000799956.1 or WP_001289165.1 or ERBG_RS05010).
- 5-Methylthioadenosine + H2O -> 5-Methylthio-D-ribose + Adenine in the cytosol. methylthioadenosine nucleosidase (EC 3.2.2.16), encoded by ERBG_RS14095 and ERBG_RS14095.
- NADP+ + L-proline <-> 1-Pyrroline-5-carboxylate + 2 H+ + NADPH in the cytosol. L-ProlineNADP+ 5-oxidoreductase (EC 1.5.1.2), encoded by WP_001295331.1 or ERBG_RS07560.
- NAD+ + L-proline -> 1-Pyrroline-5-carboxylate + 2 H+ + NADH in the cytosol. L-ProlineNAD+ 5-Oxidoreductase (EC 1.5.1.2, 1.5.99.8), encoded by WP_001295331.1 or ERBG_RS07560.
- FAD + L-proline -> 1-Pyrroline-5-carboxylate + FADH2 + H+ in the cytosol. Proline Dehydrogenase (EC 1.5.-.-, 1.5.99.8), encoded by ERBG_RS08830.
- trans-4-hydroxy-L-proline + FAD <-> L-1-Pyrroline-3-hydroxy-5-carboxylate + FADH2 + H+ in the cytosol. Proline dehydrogenase (trans-4-Hydroxy-L-proline) (EC 1.5.99.8), encoded by ERBG_RS08830.
- Glutathionylspermidine + H2O -> Reduced glutathione + Spermidine in the cytosol. Glutathionylspermidine amidase (EC 3.5.1.78), encoded by ERBG_RS20840.
- ATP + Reduced glutathione + Spermidine -> ADP + Glutathionylspermidine + H+ + phosphate in the cytosol. Glutathionylspermidine synthetase (EC 6.3.1.8), encoded by ERBG_RS20840.
- Acetyl-CoA + Spermidine -> N(1)-acetylspermidinium(2+) + CoA + H+ in the cytosol. Spermidine acetyltransferase (EC 2.3.1.57), encoded by ERBG_RS19015 or WP_001138584.1.
- Acetyl-CoA + Spermidine -> CoA + H+ + N(8)-acetylspermidinium(2+) in the cytosol. Spermidine acetyltransferase (N8) (EC 2.3.1.57, 2.6.1.29), encoded by WP_001138584.1 or ERBG_RS19015.

Genes: ERBG_RS07430, WP_001295686.1, ERBG_RS07785, ERBG_RS00565, WP_001295507.1, ERBG_RS13260, WP_000098616.1, WP_000087296.1, ERBG_RS21185, ERBG_RS19190, WP_001286556.1, 656372.3.4677_7.peg, ERBG_RS14290, WP_000105566.1, ERBG_RS21175, ERBG_RS04285, ERBG_RS04280, ERBG_RS00700, ERBG_RS14800, ERBG_RS13255, ERBG_RS03720, ERBG_RS00625, ERBG_RS16070, ERBG_RS21165, WP_000978647.1, WP_001295380.1, ERBG_RS01895, ERBG_RS12500, ERBG_RS18220, WP_000989416.1, WP_000855388.1, WP_000661649.1, ERBG_RS06900, ERBG_RS07870, ERBG_RS09990, WP_001176299.1, ERBG_RS17735, WP_000462687.1, ERBG_RS08410, 656372.3.4625.peg, ERBG_RS10110, WP_001289165.1, ERBG_RS05010, WP_000799956.1, 656372.3.4626.peg, ERBG_RS20840, WP_000096010.1, ERBG_RS14095, 656372.3.4676.peg, WP_001295331.1, ERBG_RS07560, ERBG_RS08830, ERBG_RS00660, WP_001297633.1, WP_001297164.1, ERBG_RS20465, ERBG_RS18230, WP_000994965.1, WP_000368474.1, ERBG_RS18235, ERBG_RS18225, ERBG_RS18215, ERBG_RS19015, WP_001138584.1